# De Novo Triacylglycerol Biosynthesis TG(18:4(6Z,9Z,12Z,15Z)/20:4(5Z,8Z,11Z,14Z)/22:4(7Z,10Z,13Z,16Z)) (SMP0067362, PW068372)

Organism: Mus musculus
Category: Metabolic

## Summary
A triglyceride (TG, triacylglycerol, TAG, or triacylglyceride) is an ester derived from glycerol and three fatty acids. Triglycerides are the main constituents of body fat in humans and other animals, as well as vegetable fat. They are also present in the blood to enable the bidirectional transference of adipose fat and blood glucose from the liver, and are a major component of human skin oils (Wikipedia). De novo biosynthesis of triglycerides is also known as the phosphatidic acid pathway, and it is mainly associated with the liver and adipose tissue. All membrane-localized enzymes are coloured dark green in the image. First, dihydroxyacetone phosphate (or glycerone phosphate) from glycolysis is used by the cytosolic enzyme glycerol-3-phosphate dehydrogenase [NAD(+)] to synthesize sn-glycerol 3-phosphate. Second, the mitochondrial outer membrane enzyme glycerol-3-phosphate acyltransferase esterifies an acyl-group to the sn-1 position of sn-glycerol 3-phosphate to form 1-acyl-sn-glycerol 3-phosphate (lysophosphatidic acid or LPA). The next three steps are localized to the endoplasmic reticulum membrane. The enzyme 1-acyl-sn-glycerol-3-phosphate acyltransferase converts LPA into phosphatidic acid (1,2-diacyl-sn-glycerol 3-phosphate) by esterifying an acyl-group to the sn-2 position of the glycerol backbone. Next, magnesium-dependent phosphatidate phosphatase catalyzes the conversion of phosphatidic acid into diacylglycerol. Last, the enzyme diacylglycerol O-acyltransferase synthesizes triacylglycerol from diacylglycerol and a fatty acyl-CoA.

## Steps
1. NADH + Dihydroxyacetone phosphate + Hydrogen Ion => NAD + Glycerol 3-phosphate; enzyme: Glycerol-3-phosphate dehydrogenase [NAD(+)], cytoplasmic (Gpd1)
2. Glycerol 3-phosphate + Stearidonoyl-CoA => Coenzyme A + LPA(18:4(6Z,9Z,12Z,15Z)/0:0); enzyme: Glycerol-3-phosphate acyltransferase 1, mitochondrial (Gpam)
3. Transport: LPA(18:4(6Z,9Z,12Z,15Z)/0:0) [Mitochondrial Outer Membrane] => LPA(18:4(6Z,9Z,12Z,15Z)/0:0) [Endoplasmic Reticulum Membrane]
4. Arachidonyl-CoA + LPA(18:4(6Z,9Z,12Z,15Z)/0:0) => Coenzyme A + PA(18:4(6Z,9Z,12Z,15Z)/20:4(5Z,8Z,11Z,14Z)); enzyme: 1-acyl-sn-glycerol-3-phosphate acyltransferase beta (Agpat2)
5. Water + PA(18:4(6Z,9Z,12Z,15Z)/20:4(5Z,8Z,11Z,14Z)) => DG(18:4(6Z,9Z,12Z,15Z)/20:4(5Z,8Z,11Z,14Z)/0:0) + Phosphate; enzyme: Phosphatidate phosphatase LPIN1 (Lpin1)
6. DG(18:4(6Z,9Z,12Z,15Z)/20:4(5Z,8Z,11Z,14Z)/0:0) + Adrenoyl-CoA => Coenzyme A + TG(18:4(6Z,9Z,12Z,15Z)/20:4(5Z,8Z,11Z,14Z)/22:4(7Z,10Z,13Z,16Z)); enzyme: Diacylglycerol O-acyltransferase 1 (Dgat1)

## Linked pathways
Glycolysis via Dihydroxyacetone phosphate

## Proteins
Diacylglycerol O-acyltransferase 1 (Dgat1, Q9Z2A7); Glycerol-3-phosphate acyltransferase 1, mitochondrial (Gpam, Q61586); Phosphatidate phosphatase LPIN1 (Lpin1, Q91ZP3); 1-acyl-sn-glycerol-3-phosphate acyltransferase beta (Agpat2, Q8K3K7); Glycerol-3-phosphate dehydrogenase [NAD(+)], cytoplasmic (Gpd1, P13707)

## Metabolites
Adrenoyl-CoA; Arachidonyl-CoA; Coenzyme A; DG(18:4(6Z,9Z,12Z,15Z)/20:4(5Z,8Z,11Z,14Z)/0:0); Dihydroxyacetone phosphate; Glycerol 3-phosphate; Hydrogen Ion; LPA(18:4(6Z,9Z,12Z,15Z)/0:0); NAD; NADH; PA(18:4(6Z,9Z,12Z,15Z)/20:4(5Z,8Z,11Z,14Z)); Phosphate; Stearidonoyl-CoA; TG(18:4(6Z,9Z,12Z,15Z)/20:4(5Z,8Z,11Z,14Z)/22:4(7Z,10Z,13Z,16Z)); Water